Path2Models BMID000000140918: Riboflavin metabolism
Organism: Symbiobacterium thermophilum (strain T / IAM 14863)
12 reactions and 4 genes.
The model assigns no subsystems; reactions are grouped by the KEGG pathway of their KEGG reaction, so a group may be only a fragment of its pathway. Arrows are two-way because the pipeline did not curate directions.

reaction | equation | compartment | EC | gene rule | PMID
MNXR55426_i: ATP:FMN adenylyltransferase | H(+) + ATP + flavin mononucleotide ⇌ diphosphate(3-) + FAD | intracellular | 2.7.7.2 | STH1526 or MetaCyc_GJMM_1595_MONOMER | -
MNXR2835_i: GTP 7,8-8,9-dihydrolase (diphosphate-forming) | 3 H2O + GTP ⇌ 2 H(+) + diphosphate(3-) + formate + 2,5-diamino-4-hydroxy-6-(5-phosphonatoribosylamino)pyrimidine(3-) | intracellular | 3.5.4.25 | MetaCyc_GJMM_1050_MONOMER | -
MNXR1583_i: 2,5-Diamino-6-hydroxy-4-(5-phosphoribosylamino)-pyrimidine 2-aminohydrolase | H(+) + H2O + 2,5-diamino-4-hydroxy-6-(5-phosphonatoribosylamino)pyrimidine(3-) ⇌ NH4(+) + 5-amino-6-(5-phospho-D-ribosylamino)uracil | intracellular | 3.5.4.26 | - | -
MNXR745_i: 5-amino-6-(5-phosphoribitylamino)uracil:NADP+ 1'-oxidoreductase | H(+) + 5-amino-6-(5-phospho-D-ribosylamino)uracil + NADPH ⇌ 5-amino-6-(5-phospho-D-ribitylamino)uracil + NADP(+) | intracellular | 1.1.1.193 | - | -
MNXR4352_i: R07280 | 5-amino-6-(D-ribitylamino)uracil + phosphate ⇌ 5-amino-6-(5-phospho-D-ribitylamino)uracil + H2O | intracellular | 3.1.3.- | - | -
MNXR55424_i: FMNH2:NADP+ oxidoreductase | 2 H(+) + flavin mononucleotide + NADPH ⇌ FMNH2 + NADP(+) | intracellular | 1.5.1.-, 1.5.1.29, 1.5.1.38, 1.5.1.39 | MetaCyc_GJMM_3413_MONOMER | -
MNXR55201_i: D-ribulose 5-phosphate formate-lyase (L-3,4-dihydroxybutan-2-one 4-phosphate-forming) | H(+) + 1-deoxy-L-glycero-tetrulose 4-phosphate + formate ⇌ D-ribulose 5-phosphate(2-) | intracellular | 4.1.99.12 | - | -
MNXR55877_i: ATP:riboflavin 5'-phosphotransferase | H(+) + flavin mononucleotide + ADP ⇌ riboflavin + ATP | intracellular | 2.7.1.26 | STH1526 or MetaCyc_GJMM_1595_MONOMER | -
MNXR57281_i: CTP:riboflavin 5'-phosphotransferase | H(+) + CDP + flavin mononucleotide ⇌ riboflavin + CTP(3-) | intracellular | 2.7.1.161 | STH1526 | -
MNXR4584_i: 6,7-Dimethyl-8-(1-D-ribityl)lumazine:6,7-dimethyl-8-(1-D-ribityl)lumazine 2,3-butanediyltransferase | H(+) + riboflavin + 5-amino-6-(D-ribitylamino)uracil ⇌ H(+) + 2 6,7-dimethyl-8-(1-D-ribityl)lumazine | intracellular | 2.5.1.9 | - | -
MNXR55878_i: 5-amino-6-(D-ribitylamino)uracil butanedionetransferase | H(+) + 6,7-dimethyl-8-(1-D-ribityl)lumazine + 2 H2O + phosphate ⇌ H(+) + 1-deoxy-L-glycero-tetrulose 4-phosphate + 5-amino-6-(D-ribitylamino)uracil | intracellular | 2.5.1.78, 2.5.1.9 | - | -
MNXR57056_i: GTP 8,9-hydrolase (phosphate-forming) | 3 H2O + GTP ⇌ 2 H(+) + 2-amino-5-formylamino-6-(1-D-ribosylamino)pyrimidin-4(3H)-one 5'-phosphate + 2 phosphate | intracellular | 3.5.4.29 | MetaCyc_GJMM_1050_MONOMER | -